blankName (saracardoso/Metabolic_Models): Ubiquinone synthesis
Organism: Homo sapiens
10 reactions and 3 genes.

reaction | equation | compartment | EC | gene rule | PMID
MAR00040: 3- (4-Hydroxyphenyl-)Lactate Formation | 4-hydroxyphenylpyruvate + H+ + NADH => NAD+ + 4-hydroxyphenyllactate | mitochondria | - | - | 11583838, 12232327
MAR01724: 4-Hydroxycinnamate Formation | 4-hydroxyphenyllactate => H2O + 4-coumarate | mitochondria | - | - | 11583838, 12232327
MAR00135: P-Coumaroyl Coenzyme A Formation | ATP + CoA + 4-coumarate => AMP + PPi + 4-coumaroyl-CoA | mitochondria | 6.2.1.12 | - | 11583838, 12232327
MAR00047: 4-Hydroxybenzoyl Coenzyme A Formation | CoA + H2O + NAD+ + 4-coumaroyl-CoA => acetyl-CoA + H+ + NADH + 4-hydroxybenzoyl-CoA | mitochondria | - | - | 11583838, 12232327
MAR00048: 4-Hydroxybenzoate Formation | H2O + 4-hydroxybenzoyl-CoA => 4-hydroxybenzoate + CoA + H+ | mitochondria | - | - | 11583838, 12232327
MAR00041: Hydroxylation of 3-Decaprenyl-4-Hydroxybenzoate (NADH) | 3-decaprenyl-4-hydroxybenzoate + H+ + NADH + O2 => 3,4-dihydroxy-5-all-trans-decaprenylbenzoate + H2O + NAD+ | mitochondria | - | - | 11051212 Closed in the default model.
MAR00133: Ubiquinone Biosynthesis Monooxgenase Coq6 | 2-methoxy-6-(all-trans-decaprenyl)phenol + O2 => H2O + 2-Decaprenyl-6-Methoxy-1,4-Benzoquinone | mitochondria | - | COQ6 | 11051212, 1965190, 7380842
MAR00132: Ubiquinone Biosynthesis Methyltransferase Coq5 | SAM + 2-Decaprenyl-6-Methoxy-1,4-Benzoquinone => H+ + SAH + 2-Decaprenyl-6-Methoxy-3-Methyl-1,4-Benzoquinone | mitochondria | - | - | 10777520, 1965190, 7380842
MAR00134: Ubiquinone Biosynthesis Coq7 | H+ + NADPH + O2 + 2-Decaprenyl-6-Methoxy-3-Methyl-1,4-Benzoquinone => H2O + NADP+ + 2-Decaprenyl-5-Hydroxy-6-Methoxy-3-Methyl-1,4-Benzoquinone | mitochondria | 3.1.1.1 | COQ7 | 11051212, 1965190, 7380842
MAR00131: Methyltransferase Coq3 | SAM + 2-Decaprenyl-5-Hydroxy-6-Methoxy-3-Methyl-1,4-Benzoquinone => H+ + SAH + ubiquinone | mitochondria | - | COQ3 | 10777520, 11051212, 1965190, 7380842

Genes: COQ3, COQ6, COQ7